AGORA2 Escherichia coli PA13: Urea cycle
Organism: Escherichia coli PA13
7 reactions and 10 genes.

1. N-acetylglutamate synthase, EC 2.3.1.1
   Acetyl-CoA + L-glutamate → N-acetyl-L-glutamate(2-) + Coenzyme A + proton  (cytosol)
   Genes: 1051350.3.3367_1.peg

2. Acetylornithine deacetylase, reversible, EC 3.5.1.14, 3.5.1.16
   N(2)-acetyl-L-ornithine + Water ⇌ Acetate + Ornithine  (cytosol)
   Genes: 1051350.3.1619_14.peg or 1051350.3.1999_10.peg or 1051350.3.3199.peg or 1051350.3.3855.peg

3. ornithine carbamoyltransferase, EC 2.1.3.3
   Carbamoyl phosphate + Ornithine ⇌ L-citrulline + proton + hydrogenphosphate  (cytosol)
   Genes: 1051350.3.4914_21.peg

4. Ornithine Decarboxylase, EC 4.1.1.17
   proton + Ornithine → Carbon dioxide + Putrescine  (cytosol)
   Genes: BC07_RS07760 or BC07_RS20360

5. Spermidine Synthase, EC 2.5.1.16
   S-Adenosylmethioninamine + Putrescine → 5-Methylthioadenosine + proton + Spermidine  (cytosol)
   Genes: BC07_RS00320

6. N-acetyl-g-glutamyl-phosphate reductase, EC 1.2.1.38
   2-acetamido-5-oxopentanoate + Nicotinamide adenine dinucleotide phosphate + hydrogenphosphate ⇌ N-acetyl-L-gamma-glutamyl phosphate(3-) + proton + Nicotinamide adenine dinucleotide phosphate - reduced  (cytosol)
   Genes: 1051350.3.5218.peg

7. L-Glutamate 5-Semialdehyde Dehydratase (Spontaneous)
   L-Glutamate 5-semialdehyde → 1-Pyrroline-5-carboxylate + Water + proton  (cytosol)